TCA cycle in Pseudoglutamicibacter albus DNF00011
Subsystem of EMBL GEMs Pseudoglutamicibacter albus DNF00011, a genome-scale metabolic model of Pseudoglutamicibacter albus DNF00011. It holds 3 reactions and 2 genes.
The model file names no subsystems; reactions are grouped by the subsystem or pathway that their identifiers have in BiGG, VMH, KEGG or MetaCyc, so a group may be only a fragment of its pathway.

1. Pyruvate carboxylase, EC 6.4.1.1
   ATP + Bicarbonate + Pyruvate → ADP + H+ + Oxaloacetate + Phosphate  (cytosol)
   Genes: WP_052048229.1 or WP_052048663.1

2. Pyruvate dehydrogenase (dihydrolipoamide dehydrogenase) reversible, EC 1.8.1.4
   NAD+ + Dihydrolipoamide → H+ + NADH + Lipoamide  (cytosol)

3. Oxoglutarate dehydrogenase (lipoamide), EC 1.2.4.2
   2-Oxoglutarate + H+ + Lipoamide ⇌ CO2 + S Succinyldihydrolipoamide  (cytosol)